Exchange and demand reactions in Homo sapiens
Subsystem of Empty model structure (qLSLab/integrate), a genome-scale metabolic model of Homo sapiens. It holds 67 reactions.

Boundary reactions, extracellular, leaves the system: lactatex; glutamatex; aspartatex; CO2x; NH3x; alaninex; ureax; guanidinoacetatex; palmitatex; putrescinex; biomassx; H2O2x; GSSGx; 2oxobutyratex; carnitinex; spermidinex; sperminex; 5methylTHFx; dihydrobiopterinx; creatininex; tcyntx; sulfitex; anthx; bAla; Homocarnosine; 4-Aminobutanoate.

Boundary reactions, extracellular, enters the system: glucosex; glutaminex; UMPx; O2x; argininex; leucinex; isoleucinex; methionine; glycinex; phenylalaninex; serinex; folatex; valinex; tmlysx; tetrahydrobiopterinx; histidinex; lysinex; carnosinex; csnx; cyanx; threoninex; tryptophanx; tyrosinex; cystinex; 3hydroxybutanoatex; GSHx; CMPx.

Boundary reactions, extracellular, closed by default: glutamatex; aspartatex; prolinex; riboflavinx; asparaginex; pyruvatex; putrescinex; cysteinex; octanoyl_ACP; Thymidine.

Boundary reactions, extracellular, both ways: Hx; H2Ox.

Boundary reactions, cytosol, enters the system: Pic.

Boundary reactions, cytosol, leaves the system: tcyntc.